One subsystem of KBase model GCF_000015565.1, a genome-scale metabolic model of Verminephrobacter eiseniae EF01-2: 37 reactions and 54 genes.
The model file names no subsystems; reactions are grouped by the subsystem or pathway that their identifiers have in BiGG, VMH, KEGG or MetaCyc, so a group may be only a fragment of its pathway.

reaction | equation | compartment | EC | gene rule | PMID
Butyryl-[acyl-carrier protein]:malonyl-CoA C-acyltransferase(decarboxylating, oxoacyl- and enoyl-reducing and thioester-hydrolysing) | NADPH + 2 H+ + But-2-enoyl-[acyl-carrier protein] -> NADP + Butyryl-ACP | cytosol | 1.3.1.10 | VEIS_RS12400 | -
butyryl-[acyl-carrier protein]:malonyl-[acyl-carrier-protein] C-acyltransferase (decarboxylating) | Butyryl-ACP + Malonyl-acyl-carrierprotein- -> CO2 + 3-Oxohexanoyl-[acp] + ACP | cytosol | 2.3.1.179, 2.3.1.180, 2.3.1.41 | (VEIS_RS24745 and fabF and VEIS_RS12370 and VEIS_RS15810) or fabB | -
(3R)-3-Hydroxyhexanoyl-[acyl-carrier-protein]:NADP+ oxidoreductase | NADP + D-3-Hydroxyhexanoyl-[acp] <-> NADPH + 3-Oxohexanoyl-[acp] | cytosol | 1.1.1.100, 2.3.1.85, 2.3.1.86 | VEIS_RS11530 and VEIS_RS14005 and VEIS_RS04140 and VEIS_RS19920 and VEIS_RS13010 and fabG and VEIS_RS05360 and VEIS_RS04470 and VEIS_RS01115 and fabG and VEIS_RS21830 and VEIS_RS04900 and VEIS_RS10690 and VEIS_RS10670 and VEIS_RS17340 and VEIS_RS07515 and VEIS_RS14285 and VEIS_RS01555 | -
[Acyl-carrier-protein] acetyltransferase | CoA + H+ + hexadecanoyl-acp <-> Palmitoyl-CoA + ACP | cytosol | - | VEIS_RS14075 and VEIS_RS12415 and fabD | -
Malonyl-CoA:[acyl-carrier-protein] S-malonyltransferase | H+ + Malonyl-CoA + ACP <-> CoA + Malonyl-acyl-carrierprotein- | cytosol | 2.3.1.39, 2.3.1.85, 2.3.1.86 | VEIS_RS14075 and VEIS_RS12415 and fabD | -
hexanoyl-[acyl-carrier protein]:malonyl-[acyl-carrier-protein] C-acyltransferase (decarboxylating) | H+ + Hexanoyl-ACP + Malonyl-acyl-carrierprotein- -> CO2 + 3-oxooctanoyl-acp + ACP | cytosol | 2.3.1.179, 2.3.1.180, 2.3.1.41 | (VEIS_RS24745 and fabF and VEIS_RS12370 and VEIS_RS15810) or fabB | -
(3R)-3-Hydroxyoctanoyl-[acyl-carrier-protein]:NADP+ oxidoreductase | NADP + (R)-3-Hydroxyoctanoyl-[acyl-carrier protein] <-> NADPH + H+ + 3-oxooctanoyl-acp | cytosol | 1.1.1.100, 2.3.1.85, 2.3.1.86 | VEIS_RS11530 and VEIS_RS14005 and VEIS_RS13010 and fabG and VEIS_RS19920 and VEIS_RS04140 and VEIS_RS04470 and VEIS_RS07515 and VEIS_RS01115 and fabG and VEIS_RS05360 and VEIS_RS04900 and VEIS_RS10690 and VEIS_RS10670 and VEIS_RS17340 and VEIS_RS21830 and VEIS_RS14285 and VEIS_RS01555 | -
acetyl-CoA:[acyl-carrier-protein] S-acetyltransferase | Acetyl-CoA + ACP <-> CoA + Acetyl-ACP | cytosol | 2.3.1.179, 2.3.1.180, 2.3.1.38 | VEIS_RS24745 and fabF and VEIS_RS12370 and VEIS_RS15810 | -
Acyl-[acyl-carrier-protein]:malonyl-[acyl-carrier-protein] C-acyltransferase (decarboxylating) | Malonyl-acyl-carrierprotein- + Acetyl-ACP -> CO2 + Acetoacetyl-ACP + ACP | cytosol | 2.3.1.179, 2.3.1.180, 2.3.1.41 | (VEIS_RS24745 and fabF and VEIS_RS12370 and VEIS_RS15810) or fabB | -
(3R)-3-Hydroxybutanoyl-[acyl-carrier protein]:NADP+ oxidoreductase | NADP + (R)-3-Hydroxybutanoyl-[acyl-carrier protein] <-> NADPH + Acetoacetyl-ACP | cytosol | 1.1.1.100, 2.3.1.85, 2.3.1.86 | VEIS_RS11530 and VEIS_RS14005 and VEIS_RS04140 and VEIS_RS19920 and fabG and VEIS_RS13010 and VEIS_RS05360 and VEIS_RS04470 and VEIS_RS01115 and fabG and VEIS_RS21830 and VEIS_RS04900 and VEIS_RS10690 and VEIS_RS10670 and VEIS_RS17340 and VEIS_RS07515 and VEIS_RS14285 and VEIS_RS01555 | -
fatty-acyl-ACP synthase (n-C14:0ACP), mitochondrial | H2O + 2 NADP + CO2 + Myristoyl-ACP + ACP -> 2 NADPH + 2 H+ + Dodecanoyl-ACP + Malonyl-acyl-carrierprotein- | cytosol | - | - | -
dodecanoyl-[acyl-carrier-protein]:malonyl-[acyl-carrier-protein] C-acyltransferase (decarboxylating) | Dodecanoyl-ACP + Malonyl-acyl-carrierprotein- -> CO2 + 3-oxotetradecanoyl-acp + ACP | cytosol | 2.3.1.179, 2.3.1.180, 2.3.1.41 | (VEIS_RS24745 and fabF and VEIS_RS12370 and VEIS_RS15810) or fabB | -
(3R)-3-Hydroxytetradecanoyl-[acyl-carrier-protein]:NADP+ oxidoreductase | NADP + HMA <-> NADPH + 3-oxotetradecanoyl-acp | cytosol | 1.1.1.100, 2.3.1.85, 2.3.1.86 | VEIS_RS11530 and VEIS_RS14005 and VEIS_RS13010 and fabG and VEIS_RS19920 and VEIS_RS04140 and VEIS_RS07515 and VEIS_RS05360 and VEIS_RS01115 and fabG and VEIS_RS04900 and VEIS_RS10690 and VEIS_RS14285 and VEIS_RS10670 and VEIS_RS17340 and VEIS_RS21830 and VEIS_RS04470 and VEIS_RS01555 | -
Decanoyl-[acyl-carrier protein]:malonyl-[acyl-carrier-protein] C-acyltransferase (decarboxylating) | Decanoyl-ACP + Malonyl-acyl-carrierprotein- -> CO2 + 3-oxododecanoyl-acp + ACP | cytosol | 2.3.1.179, 2.3.1.180, 2.3.1.41 | (VEIS_RS24745 and fabF and VEIS_RS12370 and VEIS_RS15810) or fabB | -
(3R)-3-Hydroxydodecanoyl-[acyl-carrier-protein]:NADP+ oxidoreductase | NADP + D-3-Hydroxydodecanoyl-[acp] <-> NADPH + 3-oxododecanoyl-acp | cytosol | 1.1.1.100, 2.3.1.85, 2.3.1.86 | VEIS_RS11530 and VEIS_RS14005 and VEIS_RS13010 and fabG and VEIS_RS04140 and VEIS_RS19920 and VEIS_RS05360 and VEIS_RS07515 and VEIS_RS01115 and fabG and VEIS_RS04900 and VEIS_RS10690 and VEIS_RS14285 and VEIS_RS10670 and VEIS_RS17340 and VEIS_RS21830 and VEIS_RS04470 and VEIS_RS01555 | -
Tetradecanoyl-[acyl-carrier protein]:malonyl-[acyl-carrier-protein] C-acyltransferase (decarboxylating) | Myristoyl-ACP + Malonyl-acyl-carrierprotein- -> CO2 + 3-oxohexadecanoyl-acp + ACP | cytosol | 2.3.1.179, 2.3.1.180, 2.3.1.41 | (VEIS_RS24745 and fabF and VEIS_RS12370 and VEIS_RS15810) or fabB | -
(3R)-3-Hydroxypalmitoyl-[acyl-carrier-protein]:NADP+ oxidoreductase | NADP + R-3-hydroxypalmitoyl-acyl-carrierprotein- <-> NADPH + 3-oxohexadecanoyl-acp | cytosol | 1.1.1.100, 2.3.1.85, 2.3.1.86 | VEIS_RS11530 and VEIS_RS14005 and VEIS_RS04140 and VEIS_RS19920 and fabG and VEIS_RS13010 and VEIS_RS05360 and VEIS_RS01115 and fabG and VEIS_RS21830 and VEIS_RS04900 and VEIS_RS10690 and VEIS_RS14285 and VEIS_RS10670 and VEIS_RS17340 and VEIS_RS07515 and VEIS_RS04470 and VEIS_RS01555 | -
Octanoyl-[acyl-carrier protein]:malonyl-[acyl-carrier-protein] C-acyltransferase (decarboxylating) | Octanoyl-ACP + Malonyl-acyl-carrierprotein- -> CO2 + 3-oxodecanoyl-acp + ACP | cytosol | 2.3.1.179, 2.3.1.180, 2.3.1.41 | (VEIS_RS24745 and fabF and VEIS_RS12370 and VEIS_RS15810) or fabB | -
(3R)-3-Hydroxydecanoyl-[acyl-carrier-protein]:NADP+ oxidoreductase | NADP + (R)-3-Hydroxydecanoyl-[acyl-carrier protein] <-> NADPH + H+ + 3-oxodecanoyl-acp | cytosol | 1.1.1.100, 2.3.1.85, 2.3.1.86 | VEIS_RS11530 and VEIS_RS14005 and VEIS_RS04140 and VEIS_RS19920 and VEIS_RS13010 and fabG and VEIS_RS05360 and VEIS_RS01115 and fabG and VEIS_RS21830 and VEIS_RS04900 and VEIS_RS10690 and VEIS_RS14285 and VEIS_RS10670 and VEIS_RS17340 and VEIS_RS07515 and VEIS_RS04470 and VEIS_RS01555 | -
biotin-carboxyl-carrier-protein:carbon-dioxide ligase (ADP-forming) | ATP + H2CO3 + Holo-[carboxylase] <-> ADP + Phosphate + H+ + Carboxybiotin-carboxyl-carrier protein | cytosol | 6.3.4.14 | accB and accC | -
Dodecanoyl-[acyl-carrier protein]:malonyl-CoA C-acyltransferase(decarboxylating, oxoacyl- and enoyl-reducing) | NADH + 2 H+ + (2E)-Dodecenoyl-[acp] -> NAD + Dodecanoyl-ACP | cytosol | 1.3.1.9, 2.3.1.86 | fabI | -
Tetradecanoyl-[acyl-carrier protein]:malonyl-CoA C-acyltransferase(decarboxylating, oxoacyl- and enoyl-reducing and thioester-hydrolysing) | NADPH + 2 H+ + (2E)-Tetradecenoyl-[acp] -> NADP + Myristoyl-ACP | cytosol | 1.3.1.10, 2.3.1.85 | VEIS_RS12400 | -
Decanoyl-[acyl-carrier protein]:malonyl-CoA C-acyltransferase(decarboxylating, oxoacyl- and enoyl-reducing) | NADH + 2 H+ + (2E)-Decenoyl-[acp] -> NAD + Decanoyl-ACP | cytosol | 1.3.1.9, 2.3.1.86 | fabI | -
Decanoyl-[acyl-carrier protein]:malonyl-CoA C-acyltransferase(decarboxylating, oxoacyl- and enoyl-reducing and thioester-hydrolysing) | NADPH + 2 H+ + (2E)-Decenoyl-[acp] -> NADP + Decanoyl-ACP | cytosol | 1.3.1.10, 2.3.1.85 | VEIS_RS12400 | -
Butyryl-[acyl-carrier protein]:malonyl-CoA C-acyltransferase(decarboxylating, oxoacyl- and enoyl-reducing) | NADH + 2 H+ + But-2-enoyl-[acyl-carrier protein] -> NAD + Butyryl-ACP | cytosol | 1.3.1.9, 2.3.1.86 | fabI | -
rxn07579 | NADH + H+ + (2E)-Octadecenoyl-[acp] <-> NAD + Stearoyl-[acyl-carrier protein] | cytosol | 1.3.1.-, 1.3.1.9 | fabI | -
fatty-acid--CoA ligase (hexadecenoate), peroxisomal | ATP + CoA + hexadecenoate -> PPi + AMP + Hexadecenoyl-CoA | cytosol | - | VEIS_RS16675 and VEIS_RS13400 and VEIS_RS12435 and VEIS_RS08210 and VEIS_RS01765 and VEIS_RS08970 and VEIS_RS18645 and VEIS_RS10980 and VEIS_RS13030 and VEIS_RS20710 and VEIS_RS18735 and VEIS_RS14535 and VEIS_RS13275 and VEIS_RS14300 and VEIS_RS19840 and aliA and VEIS_RS04295 and VEIS_RS18570 and VEIS_RS03150 and VEIS_RS22625 and VEIS_RS21205 and VEIS_RS01105 | -
Hexanoyl-[acyl-carrier protein]:oxoacyl- and enoyl-reducing and thioester-hydrolysing) | NADPH + H+ + (2E)-Hexenoyl-[acp] -> NADP + Hexanoyl-ACP | cytosol | 1.3.1.10, 1.3.1.39, 2.3.1.85 | VEIS_RS12400 | -
Octanoyl-[acyl-carrier protein]:malonyl-CoA C-acyltransferase(decarboxylating, oxoacyl- and enoyl-reducing) | NADH + H+ + (2E)-Octenoyl-[acp] -> NAD + Octanoyl-ACP | cytosol | 1.3.1.9, 2.3.1.86 | fabI | -
Palmitate:CoA ligase (AMP-forming) | ATP + CoA + Palmitate -> PPi + AMP + H+ + Palmitoyl-CoA | cytosol | 6.2.1.3 | VEIS_RS16675 and VEIS_RS13400 and VEIS_RS12435 and VEIS_RS08210 and VEIS_RS01765 and VEIS_RS18645 and VEIS_RS08970 and VEIS_RS10980 and VEIS_RS13030 and VEIS_RS18735 and VEIS_RS20710 and VEIS_RS14535 and VEIS_RS13275 and VEIS_RS14300 and VEIS_RS19840 and aliA and VEIS_RS04295 and VEIS_RS18570 and VEIS_RS03150 and VEIS_RS22625 and VEIS_RS21205 and VEIS_RS01105 | -
Hexadecanoyl-[acyl-carrier protein:malonyl-CoA C-acyltransferase(decarboxylating, oxoacyl- and enoyl-reducing and thioester-hydrolysing) | NADPH + H+ + (2E)-Hexadecenoyl-[acp] -> NADP + hexadecanoyl-acp | cytosol | 1.3.1.10, 2.3.1.85 | VEIS_RS12400 | -
Acetyl-CoA:carbon-dioxide ligase (ADP-forming) | ATP + Acetyl-CoA + H2CO3 <-> ADP + Phosphate + H+ + Malonyl-CoA | cytosol | 6.4.1.2 | VEIS_RS22165 or (VEIS_RS22160 and VEIS_RS04055) | -
Dodecanoyl-[acyl-carrier protein]: malonyl-CoA C-acyltransferase(decarboxylating, oxoacyl- and enoyl-reducing and thioester-hydrolysing) | NADPH + 2 H+ + (2E)-Dodecenoyl-[acp] -> NADP + Dodecanoyl-ACP | cytosol | 1.3.1.10, 1.3.1.39, 2.3.1.85 | VEIS_RS12400 | -
Hexadecanoyl-[acyl-carrier protein]:malonyl-CoA C-acyltransferase(decarboxylating, oxoacyl- and enoyl-reducing) | NADH + H+ + (2E)-Hexadecenoyl-[acp] -> NAD + hexadecanoyl-acp | cytosol | 1.3.1.9, 2.3.1.86 | fabI | -
Tetradecanoyl-[acyl-carrier protein]:malonyl-CoA C-acyltransferase(decarboxylating, oxoacyl- and enoyl-reducing) | NADH + 2 H+ + (2E)-Tetradecenoyl-[acp] -> NAD + Myristoyl-ACP | cytosol | 1.3.1.9, 2.3.1.86 | fabI | -
Octanoyl-[acyl-carrier protein]:malonyl-CoA C-acyltransferase(decarboxylating, oxoacyl- and enoyl-reducing and thioester-hydrolysing) | NADPH + H+ + (2E)-Octenoyl-[acp] -> NADP + Octanoyl-ACP | cytosol | 1.3.1.10, 1.3.1.39, 2.3.1.85 | VEIS_RS12400 | -
Hexanoyl-[acyl-carrier protein]:malonyl-CoA C-acyltransferase(decarboxylating, oxoacyl- and enoyl-reducing) | NADH + H+ + (2E)-Hexenoyl-[acp] -> NAD + Hexanoyl-ACP | cytosol | 1.3.1.9, 2.3.1.86 | fabI | -

Subsystem: Fatty acid biosynthesis